One subsystem of 727.972 (emmamglass/Bacterial_Pathogens_GENRE_Database), a genome-scale metabolic model of Haemophilus influenzae: 26 reactions and 29 genes.
The model file names no subsystems; reactions are grouped by the subsystem or pathway that their identifiers have in BiGG, VMH, KEGG or MetaCyc, so a group may be only a fragment of its pathway.
Gene identifiers with a prefix, such as salx:SALLE_v1c03860, appear to be sequence matches in KEGG and can belong to other species.

- Glucose-1-phosphate <=> D-glucose-6-phosphate in the cytosol. Phosphoglucomutase (EC 5.4.2.2, 5.4.2.5), encoded by salx:SALLE_v1c03860.
- D-glucose-6-phosphate <=> beta-D-Glucose 6-phosphate in the cytosol. Glucose-6-Phosphate Isomerase (EC 5.1.3.15, 5.3.1.9), encoded by hit:NTHI1475 or hip:CGSHiEE_05025 or hiu:HIB_14820.
- beta-D-Glucose 6-phosphate <=> D-fructose-6-phosphate in the cytosol. Glucose-6-Phosphate Isomerase (EC 5.3.1.9), encoded by hit:NTHI1475.
- ATP + beta-D-Glucose <=> ADP + H+ + beta-D-Glucose 6-phosphate in the cytosol. Glucokinase (EC 2.7.1.1, 2.7.1.2), encoded by jas:FJQ89_01375.
- Ethanol + NAD <=> Acetaldehyde + NADH + H+ in the cytosol. ALCOHOL-DEHYDROG-RXN (EC 1.1.1.1, 1.1.1.71), encoded by hiq:CGSHiGG_03525.
- D-Glucose <=> beta-D-Glucose in the cytosol. Aldose 1-epimerase (EC 5.1.3.3), encoded by hil:HICON_05860.
- NAD + Dihydrolipoamide-E <=> NADH + H+ + Enzyme N6-(lipoyl)lysine in the cytosol. Enzyme N6-(Dihydrolipoyl)Lysine:Nad+ Oxidoreductase; Dihydrolipoyl Dehydrogenase (EC 1.8.1.4), encoded by spho:C3E99_02635 or hif:HIBPF_06070.
- ATP + Oxaloacetate <=> ADP + CO2 + Phosphoenolpyruvate in the cytosol. ATP:oxaloacetate carboxy-lyase (transphosphorylating) (EC 4.1.1.49), encoded by hie:R2846_1518.
- 2-Phospho-D-glycerate <=> H2O + Phosphoenolpyruvate in the cytosol. 14-3-2-protein (EC 4.2.1.11), encoded by hiz:R2866_1450.
- ADP + Phosphoenolpyruvate + H+ <=> ATP + Pyruvate in the cytosol. ATP:pyruvate 2-O-phosphotransferase (EC 2.7.1.40), encoded by hih:NF38_07660.
- 2 Oxidizedferredoxin + CoA + Pyruvate <=> 2 Reducedferredoxin + CO2 + Acetyl-CoA + H+ in the cytosol. pyruvate synthase (EC 1.2.7.-, 1.2.7.1), encoded by carg:RSJ17_19510 or mpz:Marpi_1565 or mol:YLM1_0215.
- Dihydrolipoamide + Acetyl-CoA <=> CoA + S-Acetyldihydrolipoamide in the cytosol. DIHYDLIPACETRANS-RXN (EC 2.3.1.12), encoded by hiw:NTHI477_00420.
- Lipoamide + 2-Hydroxyethyl-ThPP <=> TPP + S-Acetyldihydrolipoamide in the cytosol. 2-(alpha-Hydroxyethyl)thiamine diphosphate:lipoamide (EC 1.2.4.1), encoded by hin:HI1233.
- Pyruvate + TPP + H+ => 2-Hydroxyethyl-ThPP + CO2 in the cytosol. pyruvate dehydrogenase E1 component alpha subunit (EC 1.2.4.1, 2.2.1.6, 4.1.1.1), encoded by hin:HI1233 or hin:HI1585 or hin:HI1584 or haeg:NCTC8502_00320.
- ATP + ALPHA-D-GLUCOSE <=> ADP + H+ + 6-O-phosphonato-alpha-D-glucopyranose in the cytosol. ATP:alpha-D-glucose 6-phosphotransferase (EC 2.7.1.1, 2.7.1.2), encoded by jas:FJQ89_01375.
- 6-O-phosphonato-alpha-D-glucopyranose <=> 6-O-phosphonato-beta-D-fructofuranose in the cytosol. RXN-6182 (EC 5.3.1.9), encoded by hit:NTHI1475.
- ATP + 6-O-phosphonato-beta-D-fructofuranose <=> ADP + H+ + 1,6-di-O-phosphonato-beta-D-fructofuranose in the cytosol. 6-phosphofructokinase (EC 2.7.1.11), encoded by hin:HI0982.
- 1,6-di-O-phosphonato-beta-D-fructofuranose <=> Glycerone-phosphate + Glyceraldehyde3-phosphate in the cytosol. 1,6-Diphosphofructose aldolase (EC 4.1.2.13), encoded by hip:CGSHiEE_00370.
- Glyceraldehyde3-phosphate <=> Glycerone-phosphate in the cytosol. Triosephosphate Isomerase (EC 5.3.1.1), encoded by hit:NTHI0800.
- NAD + Phosphate + Glyceraldehyde3-phosphate <=> 1,3-Bisphospho-D-glycerate + NADH + H+ in the cytosol. 3-phosphoglyceraldehyde dehydrogenase (EC 1.2.1.12, 1.2.1.59), encoded by hik:HifGL_001424.
- 3-Phosphoglycerate + ATP <=> ADP + 1,3-Bisphospho-D-glycerate in the cytosol. 3-PGK (EC 2.7.2.3), encoded by hil:HICON_08940.
- H2O + 1,6-di-O-phosphonato-beta-D-fructofuranose <=> Phosphate + 6-O-phosphonato-beta-D-fructofuranose in the cytosol. D-fructose 1,6-diphosphatase (EC 3.1.3.11), encoded by hik:HifGL_000295 or hin:HI1645.
- Protein N-pros-phosphohistidine + ALPHA-D-GLUCOSE <=> Protein histidine + 6-O-phosphonato-alpha-D-glucopyranose in the cytosol. Protein-N(pai)-phosphohistidine:sugar N(pai)-phosphotransferase (EC 2.7.1.69), encoded by hiq:CGSHiGG_02305.
- Salicin + Protein N-pros-phosphohistidine <=> Salicin-6P + Protein histidine in the cytosol. Protein-N(pai)-phosphohistidine:sugar N(pai)-phosphotransferase (EC 2.7.1.69), encoded by hiq:CGSHiGG_02305.
- Ursin + Protein N-pros-phosphohistidine <=> Arbutin-6P + Protein histidine in the cytosol. Protein-N(pai)-phosphohistidine:sugar N(pai)-phosphotransferase (EC 2.7.1.69), encoded by hiq:CGSHiGG_02305.
- 3-Phosphoglycerate <=> 2-Phospho-D-glycerate in the cytosol. 2-Phospho-D-glycerate 2,3-phosphomutase (EC 5.4.2.1, 5.4.2.11, 5.4.2.12), encoded by hit:NTHI0916.

Genes: salx:SALLE_v1c03860, hip:CGSHiEE_00370, carg:RSJ17_19510, mpz:Marpi_1565, mol:YLM1_0215, hiq:CGSHiGG_03525, hin:HI1233, hin:HI1585, hin:HI1584, haeg:NCTC8502_00320, hit:NTHI1475, hip:CGSHiEE_05025, hiu:HIB_14820, hiw:NTHI477_00420, hiz:R2866_1450, hil:HICON_05860, hin:HI0982, spho:C3E99_02635, hif:HIBPF_06070, hik:HifGL_000295, hin:HI1645, hit:NTHI0800, hik:HifGL_001424, hih:NF38_07660, hie:R2846_1518, jas:FJQ89_01375, hil:HICON_08940, hit:NTHI0916, hiq:CGSHiGG_02305

Subsystem: Glycolysis / Gluconeogenesis